AGORA2 Escherichia coli KTE108: Nucleotide interconversion
Organism: Escherichia coli KTE108
86 reactions and 74 genes.

- 2,3-cyclic UMP(1-) + H2O -> 3-UMP(2-) + H+ in the cytosol. 2,3-Cyclic UMP 3-nucleotidohydrolase (EC 3.1.4.16), encoded by A1WU_RS16615.
- 2,3-Cyclic CMP + H2O -> 3-cmp + H+ in the cytosol. 2,3-Cyclic CMP 3-nucleotidohydrolase (EC 3.1.4.16), encoded by A1WU_RS16615.
- 2,3-Cyclic AMP + H2O -> 3-AMP(2-) + H+ in the cytosol. 2,3-Cyclic AMP 3-nucleotidohydrolase (EC 3.1.4.16), encoded by A1WU_RS16615.
- 2,3-Cyclic GMP + H2O -> 3-GMP + H+ in the cytosol. 2,3-Cyclic GMP 3-nucleotidohydrolase (EC 3.1.4.16), encoded by A1WU_RS16615.
- AMP + ATP <-> 2 ADP in the cytosol. Adenylate Kinase (EC 2.7.4.3), encoded by 1182704.3.2249_17.peg.
- AMP + GTP <-> ADP + GDP in the cytosol. Adentylate Kinase (GTP) (EC 2.7.4.10, 2.7.4.4), encoded by 1182704.3.2249_17.peg.
- ATP -> 3,5-cyclic AMP(1-) + Diphosphate in the cytosol. Adenylate Cyclase (EC 4.6.1.1), encoded by (A1WU_RS23105 or WP_000281680.1 or A1WU_RS18890) or (WP_000281680.1 or A1WU_RS18890 or A1WU_RS23105).
- 3,5-cyclic AMP(1-) + H2O -> AMP + H+ in the cytosol. 3, 5-Cyclic-Nucleotide Phosphodiesterase (EC 3.1.4.17, 3.1.4.53), encoded by A1WU_RS23205.
- ADPribose + H2O -> AMP + 2 H+ + alpha-D-Ribose 5-phosphate in the cytosol. ADPribose Diphosphatase (EC 3.6.1.13), encoded by WP_000917117.1 or A1WU_RS23195.
- AMP + H2O -> Adenine + alpha-D-Ribose 5-phosphate in the cytosol. AMP nucleosidase (EC 3.2.2.4), encoded by WP_001060244.1 or A1WU_RS05755.
- Adenine + H2O + H+ -> Hypoxanthine + Ammonium in the cytosol. adenine deaminase (EC 3.5.4.2), encoded by WP_001065695.1 or A1WU_RS19860.
- H2O + Hypoxanthine + NAD+ -> H+ + NADH + Xanthine in the cytosol. hypoxanthine dehydrogenase (EC 1.17.1.4), encoded by A1WU_RS00575 or A1WU_RS00570 or A1WU_RS00565.
- phosphate + xanthosine <-> alpha-D-Ribose 1-phosphate + Xanthine in the cytosol. Purine-Nucleoside Phosphorylase (Xanthosine) (EC 2.4.2.-, 2.4.2.1), encoded by A1WU_RS16000 or A1WU_RS03105 or (WP_000224877.1 or WP_001547581.1).
- Adenosine + phosphate <-> Adenine + alpha-D-Ribose 1-phosphate in the cytosol. Purine-Nucleoside Phosphorylase (Adenosine) (EC 2.4.2.1), encoded by A1WU_RS16000 or A1WU_RS03105 or (WP_001547581.1 or WP_000224877.1).
- P(1),P(4)-bis(5-adenosyl) tetraphosphate(4-) + H2O -> 2 ADP + 2 H+ in the cytosol. Ap4A hydrolase (EC 3.6.1.41), encoded by A1WU_RS15685.
- H2O + adenosine 3,5-bismonophosphate(4-) -> AMP + phosphate in the cytosol. 3, 5-Bisphosphate Nucleotidase (EC 3.1.3.7, 3.1.3.97), encoded by A1WU_RS16610.
- 3,5-Cyclic nucleotide + H2O <-> Nucleoside 5-phosphate in the cytosol. 3,5-Cyclic-nucleotide 5-nucleotidohydrolase, encoded by A1WU_RS23205.
- ATP + Cytidine -> ADP + CMP + H+ in the cytosol. ATPcytidine 5-Phosphotransferase (EC 2.7.1.213, 2.7.1.48), encoded by A1WU_RS05305 or WP_001369718.1 or (WP_000808388.1 or A1WU_RS00825).
- Cytidine + GTP -> CMP + GDP + H+ in the cytosol. cytidine kinase (GTP) (EC 2.7.1.213, 2.7.1.48), encoded by A1WU_RS05305 or WP_001369718.1 or (A1WU_RS00825 or WP_000808388.1).
- ATP + CMP <-> ADP + CDP in the cytosol. Cytidylate Kinase (CMP) (EC 2.7.4.14, 2.7.4.25), encoded by WP_000125016.1 or A1WU_RS11315.
- AMP + CTP <-> ADP + CDP in the cytosol. adenylate kinase (CTP), encoded by 1182704.3.2249_17.peg.
- ATP + CDP <-> ADP + CTP in the cytosol. Nucleoside-Diphosphate Kinase (ATP:CDP) (EC 2.7.4.6), encoded by A1WU_RS02535 or WP_000963837.1.
- CTP + H2O + H+ -> Ammonium + UTP in the cytosol. dCTP deaminase (EC 3.5.4.13), encoded by A1WU_RS05310 or WP_001234767.1.
- ATP + Ammonium + UTP -> ADP + CTP + 2 H+ + phosphate in the cytosol. CTP Synthase (NH3) (EC 6.3.4.2), encoded by A1WU_RS00940 or (A1WU_RS22450 or WP_000207683.1).
- CTP + Reduced thioredoxin -> dCTP + H2O + Oxidized thioredoxin in the cytosol. ribonucleoside-triphosphate reductase (CTP) (EC 1.17.4.2), encoded by A1WU_RS16505.
- AMP + dCTP <-> ADP + dCDP in the cytosol. adenylate kinase (dCTP), encoded by 1182704.3.2249_17.peg.
- ATP + dCMP <-> ADP + dCDP in the cytosol. Cytidylate Kinase (dCMP) (EC 2.7.4.13, 2.7.4.14, 2.7.4.25), encoded by A1WU_RS11315 or WP_000125016.1.
- ATP + dCDP <-> ADP + dCTP in the cytosol. Nucleoside-Diphosphate Kinase (ATP:dCDP) (EC 2.7.4.6), encoded by A1WU_RS02535 or WP_000963837.1.
- dCTP + H2O + H+ -> dUTP + Ammonium in the cytosol. dCTP deaminase (EC 3.5.4.13), encoded by A1WU_RS05310 or WP_001234767.1.
- AMP + dUTP <-> ADP + dUDP in the cytosol. adenylate kinase (dUTP), encoded by 1182704.3.2249_17.peg.
- ATP + dUDP <-> ADP + dUTP in the cytosol. Nucleoside-Diphosphate Kinase (ATP:dUDP) (EC 2.7.4.6), encoded by A1WU_RS02535 or WP_000963837.1.
- ATP + dUMP <-> ADP + dUDP in the cytosol. ATP:dUMP Phosphotransferase (EC 3.2.1.18), encoded by WP_001295237.1 or A1WU_RS17295 or A1WU_RS19955.
- Cytidine + UTP -> CMP + H+ + UDP in the cytosol. UTPcytidine 5-phosphotransferase (EC 2.7.1.48), encoded by A1WU_RS05305 or WP_001369718.1 or (A1WU_RS00825 or WP_000808388.1).
- ATP + UDP <-> ADP + UTP in the cytosol. Nucleoside-Diphosphate Kinase (ATP:UDP) (EC 2.7.4.6), encoded by 1182704.3.4573_16.peg.
- Reduced thioredoxin + UTP -> dUTP + H2O + Oxidized thioredoxin in the cytosol. ribonucleoside-triphosphate reductase (UTP) (EC 1.17.4.2), encoded by A1WU_RS16505.
- AMP + UTP <-> ADP + UDP in the cytosol. Uridine triphosphate:AMP phosphotransferase (EC 2.7.4.10), encoded by 1182704.3.2249_17.peg.
- CDP + Reduced thioredoxin -> dCDP + H2O + Oxidized thioredoxin in the cytosol. Ribonucleoside-Diphosphate Reductase (CDP) (EC 1.17.4.1), encoded by A1WU_RS04155 or (A1WU_RS01475 and A1WU_RS01485 and A1WU_RS01480) or A1WU_RS04160.
- ATP + dGMP <-> ADP + dGDP in the cytosol. Deoxyguanylate Kinase (dGMP:ATP) (EC 2.7.4.12, 2.7.4.13, 2.7.4.8), encoded by (WP_001295237.1 or A1WU_RS17295 or A1WU_RS19955) or (A1WU_RS19955 or WP_001295237.1 or A1WU_RS17295).
- AMP + dGTP <-> ADP + dGDP in the cytosol. adenylate kinase (dGTP), encoded by 1182704.3.2249_17.peg.
- ATP + dGDP <-> ADP + dGTP in the cytosol. Nucleoside-Diphosphate Kinase (ATP:dGDP) (EC 2.7.4.6), encoded by A1WU_RS02535 or WP_000963837.1.
- dGTP + H2O -> Deoxyguanosine + triphosphate(5-) in the cytosol. Nucleoside triphosphate tripolyhydrolase (EC 3.1.5.1), encoded by WP_000057067.1.
- AMP + triphosphate(5-) <-> ADP + Diphosphate in the cytosol. adenylate kinase (Inorganic triphosphate) (EC 2.7.4.3), encoded by A1WU_RS13365 or WP_001220233.1.
- ATP + Deoxyuridine -> ADP + dUMP + H+ in the cytosol. Deoxyuridine Kinase (ATP:Deoxyuridine) (EC 2.7.1.145, 2.7.1.21), encoded by (A1WU_RS09715 or WP_000068076.1) or WP_001173673.1.
- dUMP + 5,10-Methylenetetrahydrofolate -> 7,8-Dihydrofolate + dTMP in the cytosol. Thymidylate Synthase (EC 2.1.1.45), encoded by 1182704.3.3353_20.peg or 1182704.3.4959_20.peg.
- ATP + dTMP -> ADP + dTDP in the cytosol. DTMP Kinase (EC 2.7.4.12, 2.7.4.13, 2.7.4.9), encoded by A1WU_RS10400 or WP_001257000.1.
- AMP + dTTP <-> ADP + dTDP in the cytosol. adenylate kinase (dTTP), encoded by 1182704.3.2249_17.peg.
- ATP + dTDP <-> ADP + dTTP in the cytosol. Nucleoside-Diphosphate Kinase (ATP:dTDP) (EC 2.7.4.6), encoded by A1WU_RS02535 or WP_000963837.1.
- Deoxyuridine + phosphate <-> 2-Deoxy-D-ribose 1-phosphate + uracil in the cytosol. Deoxyuridine Phosphorylase (EC 2.4.2.1, 2.4.2.2, 2.4.2.3, 2.4.2.4), encoded by A1WU_RS16000 or (WP_001547581.1 or WP_000224877.1).
- Guanosine 3-diphosphate 5-triphosphate + H2O -> H+ + phosphate + Guanosine 3,5-bis(diphosphate) in the cytosol. guanosine-5-triphosphate,3-diphosphate diphosphatase (EC 3.6.1.40), encoded by WP_001411837.1 or A1WU_RS19030.
- H2O + Guanosine 3,5-bis(diphosphate) -> GDP + Diphosphate in the cytosol. guanosine-3,5-bis(diphosphate) 3-diphosphatase (EC 3.1.7.2), encoded by A1WU_RS00920 or A1WU_RS19945.
- H2O + Inosine -> Hypoxanthine + D-ribose in the cytosol. Inosine hydrolase (EC 3.2.2.8), encoded by A1WU_RS15785 or A1WU_RS04795.
- ATP + GDP <-> ADP + GTP in the cytosol. Nucleoside-Diphosphate Kinase (ATP:GDP) (EC 2.7.4.6), encoded by A1WU_RS02535 or WP_000963837.1.
- ATP + dIDP <-> ADP + dITP(4-) in the cytosol. Nucleoside-Diphosphate Kinase (ATP:DIDP) (EC 2.7.4.6), encoded by WP_000963837.1.
- ATP + Nucleoside phosphate <-> ADP + Nucleoside diphosphate in the cytosol. ATP:nucleoside-phosphate phosphotransferase, encoded by WP_001295237.1 or A1WU_RS17295 or A1WU_RS19955.
- dAMP(2-) + H2O -> 2-deoxyadenosine + phosphate in the cytosol. 5-Nucleotidase (dAMP) (EC 3.1.3.5, 3.1.3.89), encoded by A1WU_RS13335.
- 2-deoxyadenosine + H2O + H+ -> Deoxyinosine + Ammonium in the cytosol. Deoxyadenosine Deaminase (EC 3.5.4.4), encoded by WP_000567490.1 or A1WU_RS07520.
- AMP + H2O -> Adenosine + phosphate in the cytosol. 5-Nucleotidase (AMP) (EC 3.1.3.5), encoded by A1WU_RS13335.
- Adenosine + ATP -> ADP + AMP + H+ in the cytosol. Adenosine Kinase (EC 2.7.1.20, 2.7.1.74), encoded by WP_001269520.1 or A1WU_RS15435.
- dGMP + H2O -> Deoxyguanosine + phosphate in the cytosol. 5-Nucleotidase (dGMP) (EC 3.1.3.5, 3.1.3.89), encoded by A1WU_RS13335.
- 3,5-cyclic GMP(1-) + H2O -> GMP + H+ in the cytosol. 3, 5-Cyclic-Nucleotide Phosphodiesterase (EC 3.1.4.17, 3.1.4.35), encoded by A1WU_RS23205.
- ATP + GMP <-> ADP + GDP in the cytosol. Guanylate Kinase (GMP:ATP) (EC 2.7.4.8), encoded by (WP_001295237.1 or A1WU_RS17295 or A1WU_RS19955) or (A1WU_RS17295 or WP_001295237.1 or A1WU_RS19955).
- dATP + GMP <-> dADP + GDP in the cytosol. guanylate kinase (GMPdATP) (EC 2.7.4.8), encoded by A1WU_RS19955 or WP_001295237.1 or A1WU_RS17295.
- AMP + dATP <-> ADP + dADP in the cytosol. adenylate kinase (dATP), encoded by 1182704.3.2249_17.peg.
- ATP + dADP <-> ADP + dATP in the cytosol. Nucleoside-Diphosphate Kinase (ATP:dADP) (EC 2.7.4.6), encoded by A1WU_RS02535 or WP_000963837.1.
- ATP + dAMP(2-) <-> ADP + dADP in the cytosol. ATP:AMP Phosphotransferase Ec:2.7.4.11, encoded by A1WU_RS13365 or WP_001220233.1.
- GMP + 2 H+ + NADPH -> IMP + NADP+ + Ammonium in the cytosol. GMP Reductase (EC 1.7.1.7), encoded by 1182704.3.1809.peg.
- L-aspartate + GTP + IMP -> N6-(1,2-Dicarboxyethyl)-AMP + GDP + 2 H+ + phosphate in the cytosol. Adenylosuccinate Synthase (EC 6.3.4.4), encoded by 1182704.3.1503.peg.
- H2O + IMP + NAD+ -> H+ + NADH + Xanthosine 5-phosphate in the cytosol. IMP Dehydrogenase (EC 1.1.1.205), encoded by 1182704.3.4562_19.peg.
- ATP + L-glutamine + H2O + Xanthosine 5-phosphate -> AMP + L-glutamate + GMP + 2 H+ + Diphosphate in the cytosol. GMP Synthase (EC 6.3.5.2), encoded by 1182704.3.4563_17.peg.
- GMP + H2O -> Guanosine + phosphate in the cytosol. 5-Nucleotidase (GMP) (EC 3.1.3.5), encoded by A1WU_RS13335.
- Guanosine + H2O -> Guanine + D-ribose in the cytosol. Guanosine ribohydrolase (EC 3.2.2.1), encoded by A1WU_RS04795 or A1WU_RS15785.
- ATP + Guanosine -> ADP + GMP + H+ in the cytosol. guanosine kinase (EC 2.7.1.73), encoded by A1WU_RS13350.
- Guanosine + H2O + H+ <-> Ammonium + xanthosine in the cytosol. Guanosine Aminohydrolase (EC 3.5.4.15), encoded by A1WU_RS05510.
- H2O + xanthosine -> D-ribose + Xanthine in the cytosol. Xanthosine hydrolase (EC 3.2.2.8), encoded by A1WU_RS04795 or A1WU_RS15785.
- H2O + Xanthosine 5-phosphate -> phosphate + xanthosine in the cytosol. 5-Nucleotidase (XMP) (EC 3.1.3.5), encoded by A1WU_RS13335.
- ADP + Reduced thioredoxin -> dADP + H2O + Oxidized thioredoxin in the cytosol. Ribonucleoside-Diphosphate Reductase (ADP) (EC 1.17.4.1), encoded by A1WU_RS04155 or (A1WU_RS01480 and A1WU_RS01485 and A1WU_RS01475) or A1WU_RS04160.
- GDP + Reduced thioredoxin -> dGDP + H2O + Oxidized thioredoxin in the cytosol. Ribonucleoside-Diphosphate Reductase (GDP) (EC 1.17.4.1), encoded by A1WU_RS04155 or (A1WU_RS01485 and A1WU_RS01475 and A1WU_RS01480) or A1WU_RS04160.
- Reduced thioredoxin + UDP -> dUDP + H2O + Oxidized thioredoxin in the cytosol. Ribonucleoside-Diphosphate Reductase (UDP) (EC 1.17.4.1), encoded by A1WU_RS04155 or (A1WU_RS01480 and A1WU_RS01475 and A1WU_RS01485) or A1WU_RS04160.
- ATP + Reduced thioredoxin -> dATP + H2O + Oxidized thioredoxin in the cytosol. ribonucleoside-triphosphate reductase (ATP) (EC 1.17.4.2), encoded by A1WU_RS16505.
- GTP + Reduced thioredoxin -> dGTP + H2O + Oxidized thioredoxin in the cytosol. ribonucleoside-triphosphate reductase (GTP) (EC 1.17.4.2), encoded by A1WU_RS16505.
- ATP + H+ + sulfate -> 5-adenylyl sulfate(2-) + Diphosphate in the cytosol. Sulfate Adenylyltransferase (EC 2.7.7.4), encoded by 1182704.3.4877_9.peg or 1182704.3.4878_10.peg.
- 5-adenylyl sulfate(2-) + ATP -> ADP + H+ + Phosphoadenosine phosphosulfate in the cytosol. Adenylyl-Sulfate Kinase (EC 2.7.1.25), encoded by 1182704.3.4876.peg.
- ATP + Thymidine -> ADP + dTMP + H+ in the cytosol. Thymidine Kinase (ATP:Thymidine) (EC 2.7.1.145, 2.7.1.21), encoded by (WP_000068076.1 or A1WU_RS09715) or WP_001173673.1.
- ATP + UMP <-> ADP + UDP in the cytosol. UMP Kinase (EC 2.7.4.14, 2.7.4.22, 2.7.4.4), encoded by (A1WU_RS13365 or WP_001220233.1) or (A1WU_RS19955 or A1WU_RS17295 or WP_001295237.1).
- Cytidine + ITP(3-) -> CMP + H+ + IDP(3-) in the cytosol. ITPcytidine 5-phosphotransferase (EC 2.7.4.14), encoded by (A1WU_RS11315 or WP_000125016.1) or (WP_000808388.1 or A1WU_RS00825).
- ATP + IDP(3-) <-> ADP + ITP(3-) in the cytosol. Nucleoside-Diphosphate Kinase (ATP:IDP) (EC 2.7.4.6), encoded by A1WU_RS02535 or WP_000963837.1.

Genes: A1WU_RS16615, WP_001065695.1, A1WU_RS19860, 1182704.3.2249_17.peg, A1WU_RS13365, WP_001220233.1, A1WU_RS23105, WP_000281680.1, A1WU_RS18890, WP_001269520.1, A1WU_RS15435, WP_000917117.1, A1WU_RS23195, 1182704.3.4876.peg, 1182704.3.1503.peg, WP_001060244.1, A1WU_RS05755, A1WU_RS15685, A1WU_RS16610, A1WU_RS23205, A1WU_RS00940, A1WU_RS22450, WP_000207683.1, A1WU_RS05305, WP_001369718.1, WP_000808388.1, A1WU_RS00825, A1WU_RS11315, WP_000125016.1, WP_000567490.1, A1WU_RS07520, A1WU_RS05310, WP_001234767.1, WP_001295237.1, A1WU_RS17295, A1WU_RS19955, A1WU_RS10400, WP_001257000.1, A1WU_RS09715, WP_000068076.1, WP_001173673.1, A1WU_RS16000, WP_001547581.1, WP_000224877.1, 1182704.3.1809.peg, 1182704.3.4563_17.peg, A1WU_RS04795, A1WU_RS15785, A1WU_RS13350, WP_001411837.1, A1WU_RS19030, A1WU_RS00575, A1WU_RS00570, A1WU_RS00565, 1182704.3.4562_19.peg, A1WU_RS02535, WP_000963837.1, 1182704.3.4573_16.peg, A1WU_RS13335, WP_000057067.1, A1WU_RS00920, A1WU_RS19945, A1WU_RS03105, A1WU_RS04155, A1WU_RS01480, A1WU_RS01485, A1WU_RS01475, A1WU_RS04160, A1WU_RS16505, 1182704.3.4877_9.peg, 1182704.3.4878_10.peg, 1182704.3.3353_20.peg, 1182704.3.4959_20.peg, A1WU_RS05510